One subsystem of 73030.0 (lanl/friendlyNets), a genome-scale metabolic model of Dechloromonas agitata: 16 reactions and 20 genes.
The model file names no subsystems; reactions are grouped by the subsystem or pathway that their identifiers have in BiGG, VMH, KEGG or MetaCyc, so a group may be only a fragment of its pathway.

- O2 + Aminoacetone + H2O -> H2O2 + 2-Oxopropanal + NH3 in the cytosol. Aminoacetone:oxygen oxidoreductase(deaminating)(flavin-containing) (EC 1.4.3.21, 1.4.3.4), encoded by MBF1164666.1.
- L-Homoserine + NAD <-> NADH + H+ + L-Aspartate4-semialdehyde in the cytosol. L-Homoserine:NAD+ oxidoreductase (EC 1.1.1.3), encoded by MBF1165245.1.
- NADP + L-Homoserine <-> NADPH + H+ + L-Aspartate4-semialdehyde in the cytosol. L-Homoserine:NADP+ oxidoreductase (EC 1.1.1.3), encoded by MBF1165245.1.
- ATP + L-Homoserine -> O-Phospho-L-homoserine + ADP + H+ in the cytosol. ATP:L-homoserine O-phosphotransferase (EC 2.7.1.39), encoded by MBF1163454.1 or MBF1165901.1.
- H2O + O-Phospho-L-homoserine -> Phosphate + L-Threonine in the cytosol. O-phospho-L-homoserine phosphate-lyase (adding water;L-threonine-forming) (EC 4.2.3.1, 4.2.99.2), encoded by MBF1164923.1.
- L-Threonine -> 2-Oxobutyrate + NH3 in the cytosol. L-threonine ammonia-lyase (2-oxobutanoate-forming) (EC 4.3.1.19), encoded by MBF1164593.1 or MBF1165709.1.
- phosphoserine + H2O -> Phosphate + L-Serine in the cytosol. O-phospho-L-serine phosphohydrolase (EC 3.1.3.3), encoded by MBF1163454.1 or MBF1164164.1.
- L-Serine -> NH3 + Pyruvate in the cytosol. L-serine ammonia-lyase (EC 4.2.1.13, 4.3.1.17, 4.3.1.19), encoded by MBF1164593.1 or MBF1165709.1.
- H2O + Glycine + 5-10-Methylenetetrahydrofolate <-> Tetrahydrofolate + L-Serine in the cytosol. 5,10-Methylenetetrahydrofolate:glycine hydroxymethyltransferase (EC 2.1.2.1), encoded by MBF1164438.1 or MBF1165350.1 or MBF1164592.1.
- L-Serine + Indoleglycerol phosphate -> H2O + L-Tryptophan + Glyceraldehyde3-phosphate in the cytosol. L-serine hydro-lyase [adding 1-C-(indol-3-yl)glycerol 3-phosphate; L-tryptophan and glyceraldehyde-3-phosphate-forming] (EC 4.2.1.20), encoded by (MBF1164036.1 or MBF1166054.1) and (MBF1164591.1 or MBF1166055.1).
- Tetrahydrofolate + S-Aminomethyldihydrolipoylprotein -> Dihydrolipolprotein + NH3 + 5-10-Methylenetetrahydrofolate in the cytosol. S-aminomethyldihydrolipoylprotein:(6S)-tetrahydrofolate aminomethyltransferase (ammonia-forming) (EC 2.1.2.10), encoded by MBF1165820.1.
- Lipoylprotein + Glycine + H+ -> S-Aminomethyldihydrolipoylprotein + CO2 in the cytosol. glycine:lipoylprotein oxidoreductase (decarboxylating and acceptor-aminomethylating) (EC 1.4.4.2), encoded by MBF1165821.1.
- NAD + Glycerate <-> NADH + H+ + Hydroxypyruvate in the cytosol. D-Glycerate:NAD+ 2-oxidoreductase (EC 1.1.1.26, 1.1.1.29, 1.1.1.81), encoded by MBF1165587.1.
- 2-Oxoglutarate + phosphoserine <-> 3-Phosphonooxypyruvate + L-Glutamate in the cytosol. 3-Phosphoserine:2-oxoglutarate aminotransferase (EC 2.6.1.52), encoded by MBF1165463.1.
- ATP + L-Aspartate -> ADP + 4-Phospho-L-aspartate in the cytosol. ATP:L-aspartate 4-phosphotransferase (EC 2.7.2.4), no gene assigned.
- 4-Phospho-L-aspartate + NADPH + H+ -> NADP + Phosphate + L-Aspartate4-semialdehyde in the cytosol. L-Aspartate-4-semialdehyde:NADP+ oxidoreductase (phosphorylating) (EC 1.2.1.11), encoded by MBF1164031.1.

Subsystem: Glycine, serine and threonine metabolism